EMBL GEMs Lactobacillus curvatus MRS6: Folate Metabolism
Organism: Lactobacillus curvatus MRS6
8 reactions and 6 genes.
The model file names no subsystems; reactions are grouped by the subsystem or pathway that their identifiers have in BiGG, VMH, KEGG or MetaCyc, so a group may be only a fragment of its pathway.

1. Dihydrofolate reductase (DHFOR2)
   7,8-Dihydrofolate + Nicotinamide adenine dinucleotide phosphate ⇌ Nicotinamide adenine dinucleotide phosphate - reduced + Folate  (cytosol)
   Genes: WP_089556777.1

2. Formate-tetrahydrofolate ligase (FTHFLi), EC 6.3.4.3
   ATP + Formate + 5,6,7,8-Tetrahydrofolate → 10-Formyltetrahydrofolate + ADP + Phosphate  (cytosol)
   Genes: WP_081038303.1 or WP_089556745.1

3. Methenyltetrahydrofolate cyclohydrolase (MTHFC), EC 3.5.4.9
   H2O + 5,10-Methenyltetrahydrofolate ⇌ 10-Formyltetrahydrofolate + H+  (cytosol)
   Genes: WP_081038303.1 or WP_089556745.1

4. Glycolaldehyde dehydrogenase (GCALDD), EC 1.2.1.21
   Glycolaldehyde + H2O + Nicotinamide adenine dinucleotide → Glycolate + 2 H+ + Nicotinamide adenine dinucleotide - reduced  (cytosol)

5. Glycine Cleavage System (GLYCL), EC 2.1.2.10
   Glycine + Nicotinamide adenine dinucleotide + 5,6,7,8-Tetrahydrofolate → CO2 + 5,10-Methylenetetrahydrofolate + Nicotinamide adenine dinucleotide - reduced + Ammonium  (cytosol)
   Genes: WP_004270931.1

6. Methylenetetrahydrofolate dehydrogenase (NADP) (MTHFD), EC 1.5.1.5
   5,10-Methylenetetrahydrofolate + Nicotinamide adenine dinucleotide phosphate ⇌ 5,10-Methenyltetrahydrofolate + Nicotinamide adenine dinucleotide phosphate - reduced  (cytosol)
   Genes: WP_081038303.1

7. Tetrahydrofolate aminomethyltransferase (THFAT), EC 2.1.2.10
   H2O + 5,10-Methenyltetrahydrofolate → 5-Formyltetrahydrofolate + H+  (cytosol)
   Genes: WP_004269995.1

8. 5 formethyltetrahydrofolate cyclo ligase (FTHFCL), EC 6.3.3.2
   5-Formyltetrahydrofolate + ATP → ADP + 5,10-Methenyltetrahydrofolate + Phosphate  (cytosol)
   Genes: WP_089556472.1

Genes: WP_089556777.1, WP_089556472.1, WP_081038303.1, WP_089556745.1, WP_004270931.1, WP_004269995.1